superpathway of seleno-compound metabolism in an organism or community that the file does not name
Subsystem of metaCyc (sthiele/pyasp), a genome-scale metabolic model of an organism or community that the file does not name. It holds 5 reactions.
The model file names no subsystems; reactions are grouped by the subsystem or pathway that their identifiers have in BiGG, VMH, KEGG or MetaCyc, so a group may be only a fragment of its pathway.

reaction | equation | compartment | EC | gene rule | PMID
RXN-11042 | selenocysteine: C3H6NO2Se <=> dimethyl diselenide: C2H6Se2 | CCO-CYTOSOL | - | - | -
Se-methyl-L-selenocysteine methaneselenol-lyase (deaminating; pyruvate-forming) | selenomethylselenocysteine: C4H9NO2Se <=> dimethyl diselenide: C2H6Se2 | CCO-CYTOSOL | - | - | -
S-Adenosyl-L-methionine:thiol S-methyltransferase | selenocysteine: C3H6NO2Se + S-adenosyl-L-methionine: C15H23N6O5S <=> selenomethylselenocysteine: C4H9NO2Se + S-adenosyl-L-homocysteine: C14H20N6O5S | CCO-CYTOSOL | - | - | -
S-Adenosyl-L-methionine:L-methionine S-methyltransferase | selenomethionine: C5H11NO2Se + S-adenosyl-L-methionine: C15H23N6O5S <=> S-adenosyl-L-homocysteine: C14H20N6O5S + se-methylmethionine: C6H14NO2Se | CCO-CYTOSOL | - | - | -
RXN-11064 | se-methylmethionine: C6H14NO2Se <=> dimethyl selenide: C2H6Se | CCO-CYTOSOL | - | - | -